AGORA2 Escherichia coli 88 1467: genome-scale metabolic model of Escherichia coli 88 1467 (version 2.01)
AGORA2 reconstructs the metabolism of human-associated microbes: drafts from KBase/ModelSEED refined with the DEMETER pipeline (Heinken et al. 2023, PMID 36658342).

The model has 3585 reactions, 3136 metabolites and 1387 genes. Metabolites by compartment: cytosol 2026, extracellular space 555, periplasm 555.

Subsystems (reactions, genes):
- Transport, periplasmatic: 1140, 0
- Exchange/demand reaction: 575, 118
- Glycerophospholipid metabolism: 205, 77
- Drug metabolism: 184, 5
- Fatty acid synthesis: 132, 14
- Nucleotide interconversion: 86, 71
- Arginine and proline metabolism: 45, 73
- Xenobiotics metabolism: 40, 41
- Cell wall biosynthesis: 39, 37
- Reactions with no subsystem: 39, 21
- Glycolysis/gluconeogenesis: 38, 63
- Pyruvate metabolism: 34, 64
- Phenylalanine metabolism: 33, 36
- Fructose and mannose metabolism: 33, 59
- Valine, leucine, and isoleucine metabolism: 31, 33
- Methionine and cysteine metabolism: 30, 43
- Lipopolysaccharide biosynthesis: 30, 33
- Folate metabolism: 29, 32
- Ubiquinone and other terpenoid-quinone biosynthesis: 28, 18
- Pentose phosphate pathway: 27, 36
- Pentose and glucuronate interconversions: 27, 44
- Starch and sucrose metabolism: 27, 28
- Citric acid cycle: 24, 36
- Flavonoid, isoflavonoid, and polyphenol metabolism: 24, 21
- Pyrimidine synthesis: 23, 20
- Lysine metabolism: 21, 23
- Fatty acid oxidation: 21, 22
- Vitamin B12 metabolism: 21, 16
- Glycine, serine, alanine, and threonine metabolism: 21, 33
- NAD metabolism: 20, 26
- Terpenoid backbone biosynthesis: 20, 17
- Biotin metabolism: 19, 13
- Propanoate metabolism: 18, 32
- Tryptophan metabolism: 18, 25
- Aminosugar metabolism: 18, 29
- Peptide metabolism: 18, 10
- Pyrimidine catabolism: 17, 20
- Purine catabolism: 17, 25
- Histidine metabolism: 17, 21
- Glyoxylate and dicarboxylate metabolism: 16, 34
- Miscellaneous: 16, 31
- Vitamin B6 metabolism: 15, 21
- Vitamin B2 metabolism: 15, 20
- Thiamine metabolism: 15, 22
- Galactose metabolism: 15, 21
- Alanine and aspartate metabolism: 14, 19
- CoA synthesis: 13, 12
- Purine synthesis: 13, 13
- Sphingolipid metabolism: 13, 8
- Glutathione metabolism: 12, 23
- Glutamate metabolism: 12, 25
- Sulfur metabolism: 12, 21
- Inositol phosphate metabolism: 11, 10
- Tyrosine metabolism: 9, 15
- Urea cycle: 9, 19
- Heme synthesis: 9, 11
- Ascorbate and aldarate metabolism: 8, 13
- Butanoate metabolism: 8, 7
- Beta-alanine metabolism: 8, 18
- N-glycan degradation: 8, 9
- Nitrogen metabolism: 7, 6
- Bile acid metabolism: 6, 2
- Plant polysaccharide degradation: 6, 5
- Nucleotide sugar metabolism: 6, 10
- Others: 6, 8
- Methane metabolism: 5, 6
- Cholesterol metabolism: 5, 6
- O-glycan degradation: 5, 3
- Naphthalene degradation: 5, 3
- Unassigned: 5, 8
- Aminobenzoate degradation: 4, 7
- Nucleotide salvage pathway: 4, 6
- Phenylpropanoid biosynthesis: 4, 2
- Squalene and cholesterol synthesis: 4, 7
- Geraniol degradation: 4, 8
- Vitamin A metabolism: 4, 9
- Fluorobenzoate degradation: 3, 1
- Benzoate degradation: 3, 2
- Tetrahydrobiopterin metabolism: 3, 2
- Primary amine metabolism: 3, 4
- Fatty acid biosynthesis: 3, 2
- Taurine and hypotaurine metabolism: 3, 7
- ROS detoxification: 3, 12
- Polycyclic aromatic hydrocarbon degradation: 2, 1
- Zeatin biosynthesis: 2, 2
- Toluene degradation: 2, 3
- Atrazine degradation: 2, 2
- Oxidative phosphorylation: 2, 3
- Steroid metabolism: 2, 4
- Biosynthesis of siderophore group nonribosomal peptides: 2, 3
- Polyketide sugar unit biosynthesis: 2, 2
- Diterpenoid biosynthesis: 2, 1
- tRNA Charging: 2, 3
- Bile acid synthesis: 2, 7
- Histone phosphorylation: 2, 5
- Limonene and pinene degradation: 2, 2
- CoA catabolism: 2, 3
- Isoquinoline alkaloid biosynthesis: 2, 3
- Selenoamino acid metabolism: 2, 4
- Carbon fixation pathways in prokaryotes: 1, 4
- Glycine, serine and threonine metabolism: 1, 1
- Transport, extracellular: 1, 0
- C5-branched dibasic acid metabolism: 1, 2
- Nicotine degradation: 1, 1
- Heparan sulfate degradation: 1, 2
- Glycosphingolipid metabolism: 1, 2
- Arachidonic acid metabolism: 1, 2
- D-Arginine and D-ornithine metabolism: 1, 2
- Cyanoamino acid metabolism: 1, 3
- Lipoate metabolism: 1, 1
- Carbon fixation in photosynthetic organisms: 1, 1